Hyphomicrobium-nitrativorans (paromita98/RECONSTRUCTION-OF-GENOME-SCALE-METABOLIC-MODEL): crotonyl-CoA/ethylmalonyl-CoA/hydroxybutyryl-CoA cycle (engineered)
Organism: Hyphomicrobium nitrativorans
6 reactions and 7 genes.

- Malyl-CoA ⇌ Glyoxalate + Acetyl-CoA in the cytosol. (3S)-3-carboxy-3-hydroxypropanoyl-CoA glyoxylate-lyase (acetyl-CoA-forming) (EC 4.1.3.24), encoded by NC_022997_1_3287331_3288227.
- H+ + Glyoxalate + Propionyl-CoA ⇌ L-erythro-3-Methylmalyl-CoA in the cytosol. L-erythro-3-Methylmalyl-CoA glyoxylate-lyase (propanoyl-CoA-forming) (EC 4.1.3.24), encoded by NC_022997_1_3287331_3288227.
- L-erythro-3-Methylmalyl-CoA ⇌ H2O + Mesaconyl-CoA in the cytosol. rxn03440 (EC 4.2.1.148), encoded by NC_022997_1_387817_386774.
- L-methylmalonyl-CoA ⇌ Succinyl-CoA in the cytosol. (R)-Methylmalonyl-CoA CoA-carbonylmutase (EC 5.4.99.2), encoded by NC_022997_1_3119867_3121738 and (NC_022997_1_3121833_3123974 or NC_022997_1_3638738_3640666).
- L-methylmalonyl-CoA ⇌ D-methylmalonyl-CoA in the cytosol. Methylmalonyl-CoA epimerase (EC 5.1.99.1), encoded by NC_022997_1_3320912_3320514.
- CO2 + 5 H+ + NADPH + Crotonyl-CoA → NADP + Ethylmalonyl-CoA in the cytosol. ethylmalonyl-CoA:NADP+ oxidoreductase (decarboxylating) (EC 1.3.1.85), encoded by NC_022997_1_3637852_3636611.